One subsystem of KBase model GCF_000022265.1, a genome-scale metabolic model of Geotalea daltonii FRC-32: 23 reactions and 20 genes.
The model file names no subsystems; reactions are grouped by the subsystem or pathway that their identifiers have in BiGG, VMH, KEGG or MetaCyc, so a group may be only a fragment of its pathway.

1. D-glucosamine transport via PEP:Pyr PTS
   Phosphoenolpyruvate [cytosol] + GLUM [extracellular space] ⇌ Pyruvate [cytosol] + D-Glucosamine phosphate [cytosol]
   Genes: GEOB_RS11385

2. D-fructose transport via PEP:Pyr PTS
   Phosphoenolpyruvate [cytosol] + D-Fructose [extracellular space] ⇌ Pyruvate [cytosol] + D-fructose-1-phosphate [cytosol]
   Genes: GEOB_RS11360 and GEOB_RS11385

3. mannitol transport via PEP:Pyr PTS
   Phosphoenolpyruvate [cytosol] + D-Mannitol [extracellular space] ⇌ Pyruvate [cytosol] + D-mannitol-1-phosphate [cytosol]
   Genes: GEOB_RS11385

4. maltose transport via PEP:Pyr PTS
   Phosphoenolpyruvate [cytosol] + Maltose [extracellular space] ⇌ Pyruvate [cytosol] + maltose-6-phosphate [cytosol]
   Genes: GEOB_RS11385

5. sucrose transport via PEP:Pyr PTS
   Phosphoenolpyruvate [cytosol] + Sucrose [extracellular space] ⇌ Pyruvate [cytosol] + 6-Phosphosucrose [cytosol]
   Genes: GEOB_RS11385

6. Galactitol transport via PEP:Pyr PTS
   Phosphoenolpyruvate [cytosol] + Dulcose [extracellular space] ⇌ Pyruvate [cytosol] + Galactitol 1-phosphate [cytosol]
   Genes: GEOB_RS11385

7. N-Acetyl-D-glucosamine transport via PEP:Pyr PTS
   Phosphoenolpyruvate [cytosol] + N-Acetyl-D-glucosamine [extracellular space] ⇌ Pyruvate [cytosol] + N-Acetyl-D-glucosamine 6-phosphate [cytosol]
   Genes: GEOB_RS11385

8. arbutin transport via PEP:Pyr PTS
   Phosphoenolpyruvate [cytosol] + Ursin [extracellular space] ⇌ Pyruvate [cytosol] + Arbutin-6P [cytosol]
   Genes: GEOB_RS11385

9. D-sorbitol transport via PEP:Pyr PTS
   Phosphoenolpyruvate [cytosol] + Sorbitol [extracellular space] ⇌ Pyruvate [cytosol] + Sorbitol 6-phosphate [cytosol]
   Genes: GEOB_RS11385

10. D-mannose transport via PEP:Pyr PTS
   Phosphoenolpyruvate [cytosol] + D-Mannose [extracellular space] ⇌ Pyruvate [cytosol] + D-mannose-6-phosphate [cytosol]
   Genes: GEOB_RS11375 and GEOB_RS11385

11. D-glucose transport via PEP:Pyr PTS
   D-Glucose [extracellular space] + Phosphoenolpyruvate [cytosol] ⇌ Pyruvate [cytosol] + D-glucose-6-phosphate [cytosol]
   Genes: GEOB_RS11385

12. trehalose transport via PEP:Pyr PTS
   Phosphoenolpyruvate [cytosol] + TRHL [extracellular space] ⇌ Pyruvate [cytosol] + Trehalose 6-phosphate [cytosol]
   Genes: GEOB_RS11385

13. Na+/glutamate symport
   L-Glutamate [extracellular space] + Na+ [extracellular space] ⇌ L-Glutamate [cytosol] + Na+ [cytosol]
   Genes: GEOB_RS02095

14. nonpolar-amino-acid-transporting ATPase, EC 3.6.3.22
   H2O [cytosol] + ATP [cytosol] + L-Leucine [extracellular space] → ADP [cytosol] + Phosphate [cytosol] + H+ [cytosol] + L-Leucine [cytosol]
   Genes: GEOB_RS13900 or (GEOB_RS08040 and GEOB_RS13880 and GEOB_RS13875) or GEOB_RS13890 or GEOB_RS13895 or GEOB_RS13885

15. ethanesulfonate transport via ABC system
   H2O [cytosol] + ATP [cytosol] + ethanesulfonate [extracellular space] → ADP [cytosol] + Phosphate [cytosol] + H+ [cytosol] + ethanesulfonate [cytosol]
   Genes: GEOB_RS08255 and GEOB_RS08265 and GEOB_RS12550 and GEOB_RS12370 and GEOB_RS08260 and GEOB_RS12265

16. ATP phosphohydrolase (taurine-importing), EC 3.6.3.36, 3.A.1.17.-
   H2O [cytosol] + ATP [cytosol] + Taurine [extracellular space] → ADP [cytosol] + Phosphate [cytosol] + H+ [cytosol] + Taurine [cytosol]
   Genes: (GEOB_RS08255 and GEOB_RS08265 and GEOB_RS12550 and GEOB_RS12370 and GEOB_RS08260 and GEOB_RS12265) or GEOB_RS01780 or GEOB_RS12360

17. Isethionate transport via ABC system
   H2O [cytosol] + ATP [cytosol] + Isethionate [extracellular space] → ADP [cytosol] + Phosphate [cytosol] + H+ [cytosol] + Isethionate [cytosol]
   Genes: GEOB_RS08255 and GEOB_RS08265 and GEOB_RS12550 and GEOB_RS12370 and GEOB_RS08260 and GEOB_RS12265

18. butanesulfonate transport via ABC system
   H2O [cytosol] + ATP [cytosol] + butanesulfonate [extracellular space] → ADP [cytosol] + Phosphate [cytosol] + H+ [cytosol] + butanesulfonate [cytosol]
   Genes: GEOB_RS08255 and GEOB_RS08265 and GEOB_RS12550 and GEOB_RS12370 and GEOB_RS08260 and GEOB_RS12265

19. manganese transport in via proton symport, EC 2.A.55.-.-
   Mn2+ [extracellular space] + H+ [extracellular space] → Mn2+ [cytosol] + H+ [cytosol]
   Genes: GEOB_RS15125

20. sulfoacetate transport via ABC system
   H2O [cytosol] + ATP [cytosol] + Sulfoacetate [extracellular space] → ADP [cytosol] + Phosphate [cytosol] + H+ [cytosol] + Sulfoacetate [cytosol]
   Genes: GEOB_RS08255 and GEOB_RS08265 and GEOB_RS12550 and GEOB_RS12370 and GEOB_RS08260 and GEOB_RS12265

21. nonpolar-amino-acid-transporting ATPase, EC 3.6.3.22
   H2O [cytosol] + ATP [cytosol] + L-Isoleucine [extracellular space] → ADP [cytosol] + Phosphate [cytosol] + H+ [cytosol] + L-Isoleucine [cytosol]
   Genes: GEOB_RS13900 or (GEOB_RS08040 and GEOB_RS13880 and GEOB_RS13875) or GEOB_RS13890 or GEOB_RS13895 or GEOB_RS13885

22. methanesulfonate transport via ABC system
   H2O [cytosol] + ATP [cytosol] + methanesulfonate [extracellular space] → ADP [cytosol] + Phosphate [cytosol] + H+ [cytosol] + methanesulfonate [cytosol]
   Genes: GEOB_RS08255 and GEOB_RS08265 and GEOB_RS12550 and GEOB_RS12370 and GEOB_RS08260 and GEOB_RS12265

23. nonpolar-amino-acid-transporting ATPase, EC 3.6.3.22
   H2O [cytosol] + ATP [cytosol] + L-Valine [extracellular space] → ADP [cytosol] + Phosphate [cytosol] + H+ [cytosol] + L-Valine [cytosol]
   Genes: GEOB_RS13900 or (GEOB_RS08040 and GEOB_RS13880 and GEOB_RS13875) or GEOB_RS13890 or GEOB_RS13895 or GEOB_RS13885

Subsystem: Transport, Inner Membrane